Lactobacillus apinorum strain Fhon13 (Tjmoutinho/Lactobacillus): Anthocyanin biosynthesis
Organism: Apilactobacillus apinorum
6 reactions and 1 gene.
The model file names no subsystems; reactions are grouped by the subsystem or pathway that their identifiers have in BiGG, VMH, KEGG or MetaCyc, so a group may be only a fragment of its pathway.

1. hydroxycinnamoyl-CoA:anthocyanidin 3,5-diglucoside 5-O-glucoside-6'''-O-hydroxycinnamoyltransferase, EC 2.3.1.153
   4-Coumaroyl-CoA + Pelargonin <-> CoA + Pelargonidin 3-O-beta-D-glucoside 5-O-(6-coumaroyl-beta-D-glucoside)  (cytosol)
   Genes: 1218495_._3_._peg_._283

2. hydroxycinnamoyl-CoA:anthocyanidin 3,5-diglucoside 5-O-glucoside-6'''-O-hydroxycinnamoyltransferase, EC 2.3.1.153
   Caffeoyl-CoA + Cyanin <-> CoA + Cyanidin 3-glucoside 5-caffeoylglucoside  (cytosol)
   Genes: 1218495_._3_._peg_._283

3. hydroxycinnamoyl-CoA:anthocyanidin 3,5-diglucoside 5-O-glucoside-6'''-O-hydroxycinnamoyltransferase, EC 2.3.1.153
   Caffeoyl-CoA + Delphin <-> CoA + Delphinidin 3-glucoside 5-caffoyl-glucoside  (cytosol)
   Genes: 1218495_._3_._peg_._283

4. hydroxycinnamoyl-CoA:anthocyanidin 3,5-diglucoside 5-O-glucoside-6'''-O-hydroxycinnamoyltransferase, EC 2.3.1.153
   4-Coumaroyl-CoA + Delphin <-> CoA + Delphinidin 3-O-beta-D-glucoside 5-O-(6-coumaroyl-beta-D-glucoside)  (cytosol)
   Genes: 1218495_._3_._peg_._283

5. hydroxycinnamoyl-CoA:anthocyanidin 3,5-diglucoside 5-O-glucoside-6'''-O-hydroxycinnamoyltransferase, EC 2.3.1.153
   Caffeoyl-CoA + Pelargonin <-> CoA + Pelargonidin 3-glucoside 5-caffeoylglucoside  (cytosol)
   Genes: 1218495_._3_._peg_._283

6. hydroxycinnamoyl-CoA:anthocyanidin 3,5-diglucoside 5-O-glucoside-6'''-O-hydroxycinnamoyltransferase, EC 2.3.1.153
   4-Coumaroyl-CoA + Cyanin <-> CoA + Cyanidin 3-O-beta-D-glucoside 5-O-(6-coumaroyl-beta-D-glucoside)  (cytosol)
   Genes: 1218495_._3_._peg_._283